927787.3 (emmamglass/ProbioticsAndWomensHealth): D-Glutamine and D-glutamate metabolism
Organism: Microbulbifer mangrovi
4 reactions and 6 genes.
The model file names no subsystems; reactions are grouped by the subsystem or pathway that their identifiers have in BiGG, VMH, KEGG or MetaCyc, so a group may be only a fragment of its pathway.
Gene identifiers with a prefix, such as mhyd:GTQ55_13095, appear to be sequence matches in KEGG and can belong to other species.

reaction | equation | compartment | EC | gene rule | PMID
UDP-N-acetylmuramate:L-alanine ligase (ADP-forming) | UDP-MurNAc + ATP + L-Alanine → UDP-N-acetylmuramoyl-L-alanine + ADP + Phosphate + H+ | cytosol | 6.3.2.8 | mhyd:GTQ55_13095 or sti:Sthe_1991 | -
UDP-N-acetylmuramoyl-L-alanine:D-glutamate ligase(ADP-forming) | D-Glutamate + UDP-N-acetylmuramoyl-L-alanine + ATP → UDP-N-acetylmuramoyl-L-alanyl-D-glutamate + ADP + Phosphate + H+ | cytosol | 6.3.2.9 | mhyd:GTQ55_13110 | -
D-Glutamine amidohydrolase | D-Glutamine + H2O → NH3 + D-Glutamate | cytosol | 3.5.1.2, 3.5.1.35, 3.5.1.38 | metr:BSY238_2882 or hht:F506_08165 | -
Glutamate Racemase | L-Glutamate ⇌ D-Glutamate | cytosol | 5.1.1.3 | maga:Mag101_09090 | -